Arginine and Ornithine Degradation in Photobacterium profundum SS9
Subsystem of Photobacterium profundum SS9 SEED model (ModelSEED/ProjectNotebooks), a genome-scale metabolic model of Photobacterium profundum SS9. It holds 8 reactions and 10 genes.

1. L-1-Pyrroline-5-carboxylate:NAD+ oxidoreductase (rxn00503), EC 1.5.1.12
   2 H2O + NAD + 1-Pyrroline-5-carboxylate <-> NADH + L-Glutamate + H+  (cytosol)
   Genes: peg.2131

2. N2-succinyl-L-ornithine:2-oxoglutarate 5-aminotransferase (rxn02944), EC 2.6.1.81
   2-Oxoglutarate + N2-Succinyl-L-ornithine <-> L-Glutamate + N-Succinyl-L-glutamate 5-semialdehyde  (cytosol)
   Genes: peg.2514

3. N-succinyl-L-glutamate amidohydrolase (rxn00291), EC 3.5.1.96
   H2O + N-Succinyl-L-glutamate <-> L-Glutamate + Succinate  (cytosol)
   Genes: peg.4418

4. N-succinyl-L-glutamate 5-semialdehyde:NAD+ oxidoreductase (rxn03422), EC 1.2.1.71
   H2O + NAD + N-Succinyl-L-glutamate 5-semialdehyde <-> NADH + 2 H+ + N-Succinyl-L-glutamate  (cytosol)
   Genes: peg.2516

5. succinyl-CoA:L-arginine N2-succinyltransferase (rxn00601), EC 2.3.1.109
   L-Arginine + Succinyl-CoA -> CoA + H+ + N2-Succinyl-L-arginine  (cytosol)
   Genes: peg.2515

6. N2-succinyl-L-arginine iminohydrolase (decarboxylating) (rxn02927), EC 3.5.3.23
   2 H2O + 2 H+ + N2-Succinyl-L-arginine -> CO2 + 2 NH3 + N2-Succinyl-L-ornithine  (cytosol)
   Genes: peg.636

7. L-Arginine iminohydrolase (rxn00395), EC 3.5.3.6
   H2O + L-Arginine -> NH3 + Citrulline  (cytosol)
   Genes: peg.2707

8. L-Ornithine ammonia-lyase(cyclizing) (rxn00471), EC 4.3.1.12
   Ornithine -> NH3 + H+ + L-Proline  (cytosol)
   Genes: (peg.27 and peg.28) or (peg.34)